EColiCore2 (ECC2) (klamt-lab/CommModelPy): Reactions with no subsystem (part 3 of 4)
Organism: an organism or community that the file does not name
934 reactions.

reaction | equation | compartment | EC | gene rule | PMID
ACKr | Acetate + ATP <=> Acetylphosphate + ADP | internal_Species | - | - | -
PTAr | Acetyl-CoA + Phosphate <=> Acetylphosphate + CoenzymeA | internal_Species | - | - | -
Ec biomass iJO1366 core 53p95M | 0.000223 10-Formyltetrahydrofolate + 2.6e-05 [2Fe-2S]iron-sulfurcluster + 0.000223 2-Octaprenyl-6-hydroxyphenol + 0.00026 [4Fe-4S]iron-sulfurcluster + 0.51369 L-Alanine + 0.000223 S-Adenosyl-L-methionine + 0.29579 L-Arginine + 0.24105 L-Asparagine + 0.24105 L-Aspartate + 54.1248 ATP + 0.000122 bis-molybdopteringuaninedinucleotide + 2e-06 Biotin + 0.005205 Calcium + 0.005205 Chloride + 0.000576 CoenzymeA + 2.5e-05 Co2+ + 0.13351 CTP + 0.000709 Cu2+ + 0.09158 L-Cysteine + 0.026166 dATP + 0.027017 dCTP + 0.027017 dGTP + 0.026166 dTTP + 0.000223 Flavinadeninedinucleotideoxidized + 0.006715 Fe2+ + 0.007808 Fe3+ + 0.26316 L-Glutamine + 0.26316 L-Glutamate + 0.61264 Glycine + 0.2151 GTP + 48.6015 H2O + 0.094738 L-Histidine + 0.29053 L-Isoleucine + 0.19519 potassium + 0.45053 L-Leucine + 0.34316 L-Lysine + 0.15369 L-Methionine + 0.008675 magnesium + 0.000223 5,10-Methylenetetrahydrofolate + 0.000691 Mn2+ + 7e-06 Molybdate + 0.001831 Nicotinamideadeninedinucleotide + 0.000447 Nicotinamideadeninedinucleotidephosphate + 0.013013 Ammonium + 0.000323 nickel + 0.017868 phosphatidylethanolamine(dihexadecanoyl,n-C16:0) + 0.054154 phosphatidylethanolamine(dihexadec-9enoyl,n-C16:1) + 0.18527 L-Phenylalanine + 0.000223 Protoheme + 0.22106 L-Proline + 0.000223 Pyridoxal5#-phosphate + 0.000223 Riboflavin + 0.21579 L-Serine + 0.000223 Siroheme + 0.004338 Sulfate + 0.000223 5,6,7,8-Tetrahydrofolate + 0.000223 Thiaminediphosphate + 0.25369 L-Threonine + 0.056843 L-Tryptophan + 0.1379 L-Tyrosine + 5.5e-05 Undecaprenyldiphosphate + 0.1441 UTP + 0.42316 L-Valine + 0.000341 Zinc + 0.019456 KDO(2)-lipidIV(A) + 0.013894 twodisacharidelinkedmureinunits,pentapeptidecrosslinkedtetrapeptide(A2pm-D-ala)(middleofchain) + 0.045946 phosphatidylethanolamine(dihexadecanoyl,n-C16:0) + 0.02106 phosphatidylethanolamine(dihexadec-9enoyl,n-C16:1) => 53.95 ADP + 53.95 H+ + 53.9457 Phosphate + 0.7739 Diphosphate | internal_Species | - | - | -
ACACT1r | 2 Acetyl-CoA <=> Acetoacetyl-CoA + CoenzymeA | internal_Species | - | - | -
HACD1 | Acetoacetyl-CoA + H+ + Nicotinamideadeninedinucleotide-reduced <=> (S)-3-Hydroxybutanoyl-CoA + Nicotinamideadeninedinucleotide | internal_Species | - | - | -
ECOAH1 | (S)-3-Hydroxybutanoyl-CoA <=> Crotonoyl-CoA + H2O | internal_Species | - | - | -
ACOAD1f | Butanoyl-CoA + Flavinadeninedinucleotideoxidized <=> Crotonoyl-CoA + Flavinadeninedinucleotidereduced | internal_Species | - | - | -
ACOAD2f | Flavinadeninedinucleotideoxidized + Hexanoyl-CoA(n-C6:0CoA) <=> trans-Hex-2-enoyl-CoA + Flavinadeninedinucleotidereduced | internal_Species | - | - | -
ACOAD3f | Flavinadeninedinucleotideoxidized + Octanoyl-CoA(n-C8:0CoA) <=> trans-Oct-2-enoyl-CoA + Flavinadeninedinucleotidereduced | internal_Species | - | - | -
ACOAD4f | Decanoyl-CoA(n-C10:0CoA) + Flavinadeninedinucleotideoxidized <=> trans-Dec-2-enoyl-CoA + Flavinadeninedinucleotidereduced | internal_Species | - | - | -
ECOAH4 | (S)-3-Hydroxydecanoyl-CoA <=> trans-Dec-2-enoyl-CoA + H2O | internal_Species | - | - | -
ACOAD5f | Dodecanoyl-CoA(n-C12:0CoA) + Flavinadeninedinucleotideoxidized <=> trans-Dodec-2-enoyl-CoA + Flavinadeninedinucleotidereduced | internal_Species | - | - | -
ECOAH5 | (S)-3-Hydroxydodecanoyl-CoA <=> trans-Dodec-2-enoyl-CoA + H2O | internal_Species | - | - | -
ACOAD6f | Flavinadeninedinucleotideoxidized + Tetradecanoyl-CoA(n-C14:0CoA) <=> trans-Tetradec-2-enoyl-CoA + Flavinadeninedinucleotidereduced | internal_Species | - | - | -
ACOAD7f | Palmitoyl-CoA(n-C16:0CoA) + Flavinadeninedinucleotideoxidized <=> trans-Hexadec-2-enoyl-CoA + Flavinadeninedinucleotidereduced | internal_Species | - | - | -
I2FE2SS | Flavinadeninedinucleotidereduced + 2 Fe2+ + 2 IscSwithboundsulfur + IscUscaffoldprotein => Flavinadeninedinucleotideoxidized + 6 H+ + 2 IscSsulfuracceptorprotein + IscUwithbound[2Fe-2S]cluster | internal_Species | - | - | -
FADRx | Flavinadeninedinucleotideoxidized + H+ + Nicotinamideadeninedinucleotide-reduced => Flavinadeninedinucleotidereduced + Nicotinamideadeninedinucleotide | internal_Species | - | - | -
I2FE2SS2 | Flavinadeninedinucleotidereduced + 2 Fe2+ + 2 IscSwithboundsulfur + IscUwithbound[2Fe-2S]cluster => IscUwithtwobound[2Fe-2S]clusters + Flavinadeninedinucleotideoxidized + 6 H+ + 2 IscSsulfuracceptorprotein | internal_Species | - | - | -
ICYSDS | L-Cysteine + IscSsulfuracceptorprotein => L-Alanine + IscSwithboundsulfur | internal_Species | - | - | -
ALAR | L-Alanine <=> D-Alanine | internal_Species | - | - | -
ALAALAr | 2 D-Alanine + ATP <=> D-Alanyl-D-alanine + ADP + H+ + Phosphate | internal_Species | - | - | -
UGMDDS | D-Alanyl-D-alanine + ATP + UDP-N-acetylmuramoyl-L-alanyl-D-gamma-glutamyl-meso-2,6-diaminopimelate => ADP + H+ + Phosphate + UDP-N-acetylmuramoyl-L-alanyl-D-glutamyl-meso-2,6-diaminopimeloyl-D-alanyl-D-alanine | internal_Species | - | - | -
PAPPT3 | Undecaprenylphosphate + UDP-N-acetylmuramoyl-L-alanyl-D-glutamyl-meso-2,6-diaminopimeloyl-D-alanyl-D-alanine => Undecaprenyl-diphospho-N-acetylmuramoyl-L-alanyl-D-glutamyl-meso-2,6-diaminopimeloyl-D-alanyl-D-alanine + UMP | internal_Species | - | - | -
UAGPT3 | UDP-N-acetyl-D-glucosamine + Undecaprenyl-diphospho-N-acetylmuramoyl-L-alanyl-D-glutamyl-meso-2,6-diaminopimeloyl-D-alanyl-D-alanine => H+ + Undecaprenyl-diphospho-N-acetylmuramoyl-(N-acetylglucosamine)-L-ala-D-glu-meso-2,6-diaminopimeloyl-D-ala-D-ala + UDP | internal_Species | - | - | -
MPTG | 2 Undecaprenyl-diphospho-N-acetylmuramoyl-(N-acetylglucosamine)-L-ala-D-glu-meso-2,6-diaminopimeloyl-D-ala-D-ala => 2 H+ + 2 Undecaprenyldiphosphate + twolinkeddisacharidepentapeptidemureinunits(uncrosslinked,middleofchain) | internal_Species | - | - | -
MCTP1App | twolinkeddisacharidepentapeptidemureinunits(uncrosslinked,middleofchain) => D-Alanine + twodisacharidelinkedmureinunits,pentapeptidecrosslinkedtetrapeptide(A2pm-D-ala)(middleofchain) | internal_Species | - | - | -
DALAt2pp | D-Alanine (ala__D_p_ecoli2) + H+ (h_p_ecoli2) => D-Alanine (ala__D_c_ecoli2) + H+ (h_c_ecoli2) | internal_Species | - | - | -
UDCPDP | H2O + Undecaprenyldiphosphate => H+ + Phosphate + Undecaprenylphosphate | internal_Species | - | - | -
NTD2 | UMP + H2O => Uridine + Phosphate | internal_Species | - | - | -
PYNP2r | Phosphate + Uridine <=> alpha-D-Ribose1-phosphate + Uracil | internal_Species | - | - | -
PPM | alpha-D-Ribose1-phosphate <=> alpha-D-Ribose5-phosphate | internal_Species | - | - | -
PRPPS | ATP + alpha-D-Ribose5-phosphate <=> AMP + H+ + 5-Phospho-alpha-D-ribose1-diphosphate | internal_Species | - | - | -
ANPRT | Anthranilate + 5-Phospho-alpha-D-ribose1-diphosphate => N-(5-Phospho-D-ribosyl)anthranilate + Diphosphate | internal_Species | - | - | -
PRAIi | N-(5-Phospho-D-ribosyl)anthranilate => 1-(2-Carboxyphenylamino)-1-deoxy-D-ribulose5-phosphate | internal_Species | - | - | -
IGPS | 1-(2-Carboxyphenylamino)-1-deoxy-D-ribulose5-phosphate + H+ => C#-(3-Indolyl)-glycerol3-phosphate + CO2 + H2O | internal_Species | - | - | -
TRPS3 | C#-(3-Indolyl)-glycerol3-phosphate => Glyceraldehyde3-phosphate + Indole | internal_Species | - | - | -
DXPS | Glyceraldehyde3-phosphate + H+ + Pyruvate => CO2 + 1-deoxy-D-xylulose5-phosphate | internal_Species | - | - | -
DXPRIi | 1-deoxy-D-xylulose5-phosphate + H+ + Nicotinamideadeninedinucleotidephosphate-reduced => 2-C-methyl-D-erythritol4-phosphate + Nicotinamideadeninedinucleotidephosphate | internal_Species | - | - | -
MEPCT | 2-C-methyl-D-erythritol4-phosphate + CTP + H+ => 4-(cytidine5#-diphospho)-2-C-methyl-D-erythritol + Diphosphate | internal_Species | - | - | -
CDPMEK | 4-(cytidine5#-diphospho)-2-C-methyl-D-erythritol + ATP => 2-phospho-4-(cytidine5#-diphospho)-2-C-methyl-D-erythritol + ADP + H+ | internal_Species | - | - | -
MECDPS | 2-phospho-4-(cytidine5#-diphospho)-2-C-methyl-D-erythritol => 2-C-methyl-D-erythritol2,4-cyclodiphosphate + CMP | internal_Species | - | - | -
MECDPDH5 | 2-C-methyl-D-erythritol2,4-cyclodiphosphate + 2 Flavodoxinreduced + H+ => 2 flavodoxinsemioxidized + 1-hydroxy-2-methyl-2-(E)-butenyl4-diphosphate + H2O | internal_Species | - | - | -
FLDR2 | 2 flavodoxinsemioxidized + Nicotinamideadeninedinucleotidephosphate-reduced => 2 Flavodoxinreduced + H+ + Nicotinamideadeninedinucleotidephosphate | internal_Species | - | - | -
RNTR1c2 | ATP + 2 Flavodoxinreduced + 2 H+ => dATP + 2 flavodoxinsemioxidized + H2O | internal_Species | - | - | -
NDPK8 | ATP + dADP <=> ADP + dATP | internal_Species | - | - | -
RNTR2c2 | 2 Flavodoxinreduced + GTP + 2 H+ => dGTP + 2 flavodoxinsemioxidized + H2O | internal_Species | - | - | -
RNTR3c2 | CTP + 2 Flavodoxinreduced + 2 H+ => dCTP + 2 flavodoxinsemioxidized + H2O | internal_Species | - | - | -
3OAR140 | 3-Oxotetradecanoyl-[acyl-carrierprotein] + Nicotinamideadeninedinucleotidephosphate-reduced + H+ <=> (R)-3-Hydroxytetradecanoyl-[acyl-carrierprotein] + Nicotinamideadeninedinucleotidephosphate | internal_Species | - | - | -
U23GAAT | UDP-3-O-(3-hydroxytetradecanoyl)-D-glucosamine + (R)-3-Hydroxytetradecanoyl-[acyl-carrierprotein] => acylcarrierprotein + H+ + UDP-2,3-bis(3-hydroxytetradecanoyl)glucosamine | internal_Species | - | - | -
AACPS3 | Hexadecanoate(n-C16:0) + acylcarrierprotein + ATP => AMP + Palmitoyl-ACP(n-C16:0ACP) + Diphosphate | internal_Species | - | - | -
ACPPAT160 | H+ + Palmitoyl-ACP(n-C16:0ACP) + Phosphate => Hexadecanoyl-phosphate(n-C16:0) + acylcarrierprotein | internal_Species | - | - | -
AACPS4 | Hexadecenoate(n-C16:1) + acylcarrierprotein + ATP => cis-hexadec-9-enoyl-[acyl-carrierprotein](n-C16:1) + AMP + Diphosphate | internal_Species | - | - | -
ACPPAT161 | H+ + cis-hexadec-9-enoyl-[acyl-carrierprotein](n-C16:1) + Phosphate => Hexadecanoyl-phosphate(n-C16:1) + acylcarrierprotein | internal_Species | - | - | -
AACPS7 | Dodecanoate(n-C12:0) + acylcarrierprotein + ATP => AMP + Dodecanoyl-ACP(n-C12:0ACP) + Diphosphate | internal_Species | - | - | -
3OAS140 | Dodecanoyl-ACP(n-C12:0ACP) + Malonyl-[acyl-carrierprotein] + H+ => acylcarrierprotein + CO2 + 3-Oxotetradecanoyl-[acyl-carrierprotein] | internal_Species | - | - | -
MCOATA | acylcarrierprotein + Malonyl-CoA <=> CoenzymeA + Malonyl-[acyl-carrierprotein] | internal_Species | - | - | -
ACACT2r | Butanoyl-CoA + Acetyl-CoA <=> 3-Oxohexanoyl-CoA + CoenzymeA | internal_Species | - | - | -
HACD2 | 3-Oxohexanoyl-CoA + H+ + Nicotinamideadeninedinucleotide-reduced <=> (S)-3-Hydroxyhexanoyl-CoA + Nicotinamideadeninedinucleotide | internal_Species | - | - | -
ECOAH2 | (S)-3-Hydroxyhexanoyl-CoA <=> H2O + trans-Hex-2-enoyl-CoA | internal_Species | - | - | -
ACALD | Acetaldehyde + CoenzymeA + Nicotinamideadeninedinucleotide <=> Nicotinamideadeninedinucleotide-reduced + Acetyl-CoA + H+ | internal_Species | - | - | -
ACACT3r | Hexanoyl-CoA(n-C6:0CoA) + Acetyl-CoA <=> 3-Oxooctanoyl-CoA + CoenzymeA | internal_Species | - | - | -
HACD3 | 3-Oxooctanoyl-CoA + H+ + Nicotinamideadeninedinucleotide-reduced <=> (S)-3-Hydroxyoctanoyl-CoA + Nicotinamideadeninedinucleotide | internal_Species | - | - | -
ECOAH3 | (S)-3-Hydroxyoctanoyl-CoA <=> H2O + trans-Oct-2-enoyl-CoA | internal_Species | - | - | -
AKGDH | 2-Oxoglutarate + CoenzymeA + Nicotinamideadeninedinucleotide => Succinyl-CoA + CO2 + Nicotinamideadeninedinucleotide-reduced | internal_Species | - | - | -
ALCD2x | Ethanol + Nicotinamideadeninedinucleotide <=> Acetaldehyde + H+ + Nicotinamideadeninedinucleotide-reduced | internal_Species | - | - | -
E4PD | D-Erythrose4-phosphate + H2O + Nicotinamideadeninedinucleotide <=> 4-Phospho-D-erythronate + 2 H+ + Nicotinamideadeninedinucleotide-reduced | internal_Species | - | - | -
PERD | 4-Phospho-D-erythronate + Nicotinamideadeninedinucleotide <=> H+ + Nicotinamideadeninedinucleotide-reduced + 2-Oxo-3-hydroxy-4-phosphobutanoate | internal_Species | - | - | -
GAPD | Glyceraldehyde3-phosphate + Nicotinamideadeninedinucleotide + Phosphate <=> 3-Phospho-D-glyceroylphosphate + H+ + Nicotinamideadeninedinucleotide-reduced | internal_Species | - | - | -
PGK | 3-Phospho-D-glycerate + ATP <=> 3-Phospho-D-glyceroylphosphate + ADP | internal_Species | - | - | -
HACD4 | 3-Oxodecanoyl-CoA + H+ + Nicotinamideadeninedinucleotide-reduced <=> (S)-3-Hydroxydecanoyl-CoA + Nicotinamideadeninedinucleotide | internal_Species | - | - | -
AMPMS2 | 5-amino-1-(5-phospho-D-ribosyl)imidazole + H2O + Nicotinamideadeninedinucleotide => 4-Amino-2-methyl-5-phosphomethylpyrimidine + 2 forBIO c + 3 H+ + Nicotinamideadeninedinucleotide-reduced | internal_Species | - | - | -
PMPK | 4-Amino-2-methyl-5-phosphomethylpyrimidine + ATP => 2-Methyl-4-amino-5-hydroxymethylpyrimidinediphosphate + ADP | internal_Species | - | - | -
TMPPP | 2-Methyl-4-amino-5-hydroxymethylpyrimidinediphosphate + 4-Methyl-5-(2-phosphoethyl)-thiazole + H+ => Diphosphate + Thiaminmonophosphate | internal_Species | - | - | -
TMPK | Thiaminmonophosphate + ATP => ADP + Thiaminediphosphate | internal_Species | - | - | -
FTHFLi | ATP + 5,6,7,8-Tetrahydrofolate + forBIO c => 10-Formyltetrahydrofolate + ADP + Phosphate | internal_Species | - | - | -
AICART | 10-Formyltetrahydrofolate + 5-Amino-1-(5-Phospho-D-ribosyl)imidazole-4-carboxamide <=> 5-Formamido-1-(5-phospho-D-ribosyl)imidazole-4-carboxamide + 5,6,7,8-Tetrahydrofolate | internal_Species | - | - | -
IMPC | H2O + IMP <=> 5-Formamido-1-(5-phospho-D-ribosyl)imidazole-4-carboxamide | internal_Species | - | - | -
DHFR | 7,8-Dihydrofolate + H+ + Nicotinamideadeninedinucleotidephosphate-reduced <=> Nicotinamideadeninedinucleotidephosphate + 5,6,7,8-Tetrahydrofolate | internal_Species | - | - | -
AGPR | N-Acetyl-L-glutamate5-semialdehyde + Nicotinamideadeninedinucleotidephosphate + Phosphate <=> N-Acetyl-L-glutamyl5-phosphate + H+ + Nicotinamideadeninedinucleotidephosphate-reduced | internal_Species | - | - | -
APRAUR | 5-Amino-6-(5#-phosphoribosylamino)uracil + H+ + Nicotinamideadeninedinucleotidephosphate-reduced => 5-Amino-6-(5#-phosphoribitylamino)uracil + Nicotinamideadeninedinucleotidephosphate | internal_Species | - | - | -
PMDPHT | 5-Amino-6-(5#-phosphoribitylamino)uracil + H2O => 4-(1-D-Ribitylamino)-5-aminouracil + Phosphate | internal_Species | - | - | -
RBFSa | 4-(1-D-Ribitylamino)-5-aminouracil + 3,4-dihydroxy-2-butanone4-phosphate => 6,7-Dimethyl-8-(1-D-ribityl)lumazine + 2 H2O + Phosphate | internal_Species | - | - | -
RBFSb | 2 6,7-Dimethyl-8-(1-D-ribityl)lumazine => 4-(1-D-Ribitylamino)-5-aminouracil + Riboflavin | internal_Species | - | - | -
RBFK | ATP + Riboflavin => ADP + FMN + H+ | internal_Species | - | - | -
FMNAT | FMN + ATP + H+ => Flavinadeninedinucleotideoxidized + Diphosphate | internal_Species | - | - | -
ASAD | L-Aspartate4-semialdehyde + Nicotinamideadeninedinucleotidephosphate + Phosphate <=> 4-Phospho-L-aspartate + H+ + Nicotinamideadeninedinucleotidephosphate-reduced | internal_Species | - | - | -
ASPK | L-Aspartate + ATP <=> 4-Phospho-L-aspartate + ADP | internal_Species | - | - | -
DHDPRy | 2,3-Dihydrodipicolinate + H+ + Nicotinamideadeninedinucleotidephosphate-reduced => 2,3,4,5-Tetrahydrodipicolinate + Nicotinamideadeninedinucleotidephosphate | internal_Species | - | - | -
G3PD2 | Glycerol3-phosphate + Nicotinamideadeninedinucleotidephosphate <=> Dihydroxyacetonephosphate + H+ + Nicotinamideadeninedinucleotidephosphate-reduced | internal_Species | - | - | -
FBA | D-Fructose1,6-bisphosphate <=> Dihydroxyacetonephosphate + Glyceraldehyde3-phosphate | internal_Species | - | - | -
MGSA | Dihydroxyacetonephosphate => Methylglyoxal + Phosphate | internal_Species | - | - | -
GLYOX3 | Methylglyoxal + H2O => H+ + D-Lactate | internal_Species | - | - | -
D-LACt2pp | D-Lactate (lac__D_p_ecoli2) + H+ (h_p_ecoli2) <=> D-Lactate (lac__D_c_ecoli2) + H+ (h_c_ecoli2) | internal_Species | - | - | -
LDH D | D-Lactate + Nicotinamideadeninedinucleotide <=> H+ + Nicotinamideadeninedinucleotide-reduced + Pyruvate | internal_Species | - | - | -
HACD5 | 3-Oxododecanoyl-CoA + H+ + Nicotinamideadeninedinucleotide-reduced <=> (S)-3-Hydroxydodecanoyl-CoA + Nicotinamideadeninedinucleotide | internal_Species | - | - | -
GCALDD | Glycolaldehyde + H2O + Nicotinamideadeninedinucleotide => Glycolate + 2 H+ + Nicotinamideadeninedinucleotide-reduced | internal_Species | - | - | -
GLYCTO4 | 2-Demethylmenaquinone8 + Glycolate => 2-Demethylmenaquinol8 + glxBIO c | internal_Species | - | - | -
FRD3 | 2-Demethylmenaquinol8 + Fumarate => 2-Demethylmenaquinone8 + Succinate | internal_Species | - | - | -
SUCCt3pp | Succinate (succ_c_ecoli2) + H+ (h_p_ecoli2) => H+ (h_c_ecoli2) + Succinate (succ_p_ecoli2) | internal_Species | - | - | -
SUCCt2 2pp | Succinate (succ_p_ecoli2) + 2 H+ (h_p_ecoli2) => 2 H+ (h_c_ecoli2) + Succinate (succ_c_ecoli2) | internal_Species | - | - | -
SUCDi | Ubiquinone-8 + Succinate => Fumarate + Ubiquinol-8 | internal_Species | - | - | -
ADSL1r | N6-(1,2-Dicarboxyethyl)-AMP <=> Fumarate + AMP | internal_Species | - | - | -
ADSL2r | (S)-2-[5-Amino-1-(5-phospho-D-ribosyl)imidazole-4-carboxamido]succinate <=> 5-Amino-1-(5-Phospho-D-ribosyl)imidazole-4-carboxamide + Fumarate | internal_Species | - | - | -
ARGSL | N(omega)-(L-Arginino)succinate <=> L-Arginine + Fumarate | internal_Species | - | - | -
ASPO5 | L-Aspartate + Fumarate => Iminoaspartate + Succinate + H+ | internal_Species | - | - | -
QULNS | Dihydroxyacetonephosphate + Iminoaspartate => 2 H2O + Phosphate + Quinolinate | internal_Species | - | - | -
NNDPR | Quinolinate + 2 H+ + 5-Phospho-alpha-D-ribose1-diphosphate => CO2 + NicotinateD-ribonucleotide + Diphosphate | internal_Species | - | - | -
NNATr | NicotinateD-ribonucleotide + ATP + H+ <=> Deamino-NAD+ + Diphosphate | internal_Species | - | - | -
NADS1 | Deamino-NAD+ + ATP + Ammonium => AMP + H+ + Nicotinamideadeninedinucleotide + Diphosphate | internal_Species | - | - | -
GLYCDx | Glycerol + Nicotinamideadeninedinucleotide => Dihydroxyacetone + H+ + Nicotinamideadeninedinucleotide-reduced | internal_Species | - | - | -
F6PA | D-Fructose6-phosphate <=> Dihydroxyacetone + Glyceraldehyde3-phosphate | internal_Species | - | - | -
TALA | Sedoheptulose7-phosphate + Glyceraldehyde3-phosphate <=> D-Erythrose4-phosphate + D-Fructose6-phosphate | internal_Species | - | - | -
DDPA | D-Erythrose4-phosphate + Phosphoenolpyruvate + H2O => 2-Dehydro-3-deoxy-D-arabino-heptonate7-phosphate + Phosphate | internal_Species | - | - | -
DHQS | 2-Dehydro-3-deoxy-D-arabino-heptonate7-phosphate => 3-Dehydroquinate + Phosphate | internal_Species | - | - | -
DHQTi | 3-Dehydroquinate => 3-Dehydroshikimate + H2O | internal_Species | - | - | -
SHK3Dr | 3-Dehydroshikimate + H+ + Nicotinamideadeninedinucleotidephosphate-reduced <=> Shikimate + Nicotinamideadeninedinucleotidephosphate | internal_Species | - | - | -
G6PDH2r | D-Glucose6-phosphate + Nicotinamideadeninedinucleotidephosphate <=> 6-phospho-D-glucono-1,5-lactone + H+ + Nicotinamideadeninedinucleotidephosphate-reduced | internal_Species | - | - | -
PGL | 6-phospho-D-glucono-1,5-lactone + H2O => 6-Phospho-D-gluconate + H+ | internal_Species | - | - | -
EDD | 6-Phospho-D-gluconate => 2-Dehydro-3-deoxy-D-gluconate6-phosphate + H2O | internal_Species | - | - | -
EDA | 2-Dehydro-3-deoxy-D-gluconate6-phosphate => Glyceraldehyde3-phosphate + Pyruvate | internal_Species | - | - | -
TKT1 | alpha-D-Ribose5-phosphate + D-Xylulose5-phosphate <=> Glyceraldehyde3-phosphate + Sedoheptulose7-phosphate | internal_Species | - | - | -
TKT2 | D-Erythrose4-phosphate + D-Xylulose5-phosphate <=> D-Fructose6-phosphate + Glyceraldehyde3-phosphate | internal_Species | - | - | -
GF6PTA | D-Fructose6-phosphate + L-Glutamine => D-Glucosamine6-phosphate + L-Glutamate | internal_Species | - | - | -
PGAMT | D-Glucosamine1-phosphate <=> D-Glucosamine6-phosphate | internal_Species | - | - | -
ACGS | Acetyl-CoA + L-Glutamate => N-Acetyl-L-glutamate + CoenzymeA + H+ | internal_Species | - | - | -
ACGK | N-Acetyl-L-glutamate + ATP => N-Acetyl-L-glutamyl5-phosphate + ADP | internal_Species | - | - | -
ACACT4r | Octanoyl-CoA(n-C8:0CoA) + Acetyl-CoA <=> 3-Oxodecanoyl-CoA + CoenzymeA | internal_Species | - | - | -
ACACT5r | Decanoyl-CoA(n-C10:0CoA) + Acetyl-CoA <=> 3-Oxododecanoyl-CoA + CoenzymeA | internal_Species | - | - | -
ACACT6r | Dodecanoyl-CoA(n-C12:0CoA) + Acetyl-CoA <=> 3-Oxotetradecanoyl-CoA + CoenzymeA | internal_Species | - | - | -
HACD6 | 3-Oxotetradecanoyl-CoA + H+ + Nicotinamideadeninedinucleotide-reduced <=> (S)-3-Hydroxytetradecanoyl-CoA + Nicotinamideadeninedinucleotide | internal_Species | - | - | -
ECOAH6 | (S)-3-Hydroxytetradecanoyl-CoA <=> H2O + trans-Tetradec-2-enoyl-CoA | internal_Species | - | - | -
GLYCL | Glycine + Nicotinamideadeninedinucleotide + 5,6,7,8-Tetrahydrofolate => CO2 + 5,10-Methylenetetrahydrofolate + Nicotinamideadeninedinucleotide-reduced + Ammonium | internal_Species | - | - | -
GHMT2r | L-Serine + 5,6,7,8-Tetrahydrofolate <=> Glycine + H2O + 5,10-Methylenetetrahydrofolate | internal_Species | - | - | -
PRAGSr | ATP + Glycine + 5-Phospho-beta-D-ribosylamine <=> ADP + N1-(5-Phospho-D-ribosyl)glycinamide + H+ + Phosphate | internal_Species | - | - | -
GARFT | N1-(5-Phospho-D-ribosyl)glycinamide + 10-Formyltetrahydrofolate <=> N2-Formyl-N1-(5-phospho-D-ribosyl)glycinamide + H+ + 5,6,7,8-Tetrahydrofolate | internal_Species | - | - | -
PRFGS | ATP + N2-Formyl-N1-(5-phospho-D-ribosyl)glycinamide + L-Glutamine + H2O => ADP + 2-(Formamido)-N1-(5-phospho-D-ribosyl)acetamidine + L-Glutamate + H+ + Phosphate | internal_Species | - | - | -
PRAIS | 2-(Formamido)-N1-(5-phospho-D-ribosyl)acetamidine + ATP => ADP + 5-amino-1-(5-phospho-D-ribosyl)imidazole + 2 H+ + Phosphate | internal_Species | - | - | -
AIRC2 | 5-amino-1-(5-phospho-D-ribosyl)imidazole + ATP + Bicarbonate => 5-phosphoribosyl-5-carboxyaminoimidazole + ADP + H+ + Phosphate | internal_Species | - | - | -
AIRC3 | 5-amino-1-(5-phospho-D-ribosyl)imidazole-4-carboxylate <=> 5-phosphoribosyl-5-carboxyaminoimidazole | internal_Species | - | - | -
ACOTA | 2-Oxoglutarate + N2-Acetyl-L-ornithine <=> N-Acetyl-L-glutamate5-semialdehyde + L-Glutamate | internal_Species | - | - | -
ASPTA | 2-Oxoglutarate + L-Aspartate <=> Oxaloacetate + L-Glutamate | internal_Species | - | - | -
DHFS | Dihydropteroate + ATP + L-Glutamate => ADP + 7,8-Dihydrofolate + H+ + Phosphate | internal_Species | - | - | -
GLNS | ATP + L-Glutamate + Ammonium => ADP + L-Glutamine + H+ + Phosphate | internal_Species | - | - | -
ADCS | chorismate + L-Glutamine => 4-amino-4-deoxychorismate + L-Glutamate | internal_Species | - | - | -
ADCL | 4-amino-4-deoxychorismate => 4-Aminobenzoate + H+ + Pyruvate | internal_Species | - | - | -
DHPS2 | 6-hydroxymethyl-dihydropterinpyrophosphate + 4-Aminobenzoate => Dihydropteroate + Diphosphate | internal_Species | - | - | -
ACHBS | 2-Oxobutanoate + Pyruvate + H+ => (S)-2-Aceto-2-hydroxybutanoate + CO2 | internal_Species | - | - | -
KARA2 | (S)-2-Aceto-2-hydroxybutanoate + H+ + Nicotinamideadeninedinucleotidephosphate-reduced <=> (R)-2,3-Dihydroxy-3-methylpentanoate + Nicotinamideadeninedinucleotidephosphate | internal_Species | - | - | -
DHAD2 | (R)-2,3-Dihydroxy-3-methylpentanoate => (S)-3-Methyl-2-oxopentanoate + H2O | internal_Species | - | - | -
ILETA | 2-Oxoglutarate + L-Isoleucine <=> (S)-3-Methyl-2-oxopentanoate + L-Glutamate | internal_Species | - | - | -
GLU5K | ATP + L-Glutamate => ADP + L-Glutamate5-phosphate | internal_Species | - | - | -
G5SD | L-Glutamate5-phosphate + H+ + Nicotinamideadeninedinucleotidephosphate-reduced => L-Glutamate5-semialdehyde + Nicotinamideadeninedinucleotidephosphate + Phosphate | internal_Species | - | - | -
G5SADs | L-Glutamate5-semialdehyde => 1-Pyrroline-5-carboxylate + H+ + H2O | internal_Species | - | - | -
P5CR | 1-Pyrroline-5-carboxylate + 2 H+ + Nicotinamideadeninedinucleotidephosphate-reduced => Nicotinamideadeninedinucleotidephosphate + L-Proline | internal_Species | - | - | -
GLUDy | L-Glutamate + H2O + Nicotinamideadeninedinucleotidephosphate <=> 2-Oxoglutarate + H+ + Nicotinamideadeninedinucleotidephosphate-reduced + Ammonium | internal_Species | - | - | -
ICDHyr | Isocitrate + Nicotinamideadeninedinucleotidephosphate <=> 2-Oxoglutarate + CO2 + Nicotinamideadeninedinucleotidephosphate-reduced | internal_Species | - | - | -
OHPBAT | 2-Oxo-3-hydroxy-4-phosphobutanoate + L-Glutamate <=> O-Phospho-4-hydroxy-L-threonine + 2-Oxoglutarate | internal_Species | - | - | -
PHETA1 | 2-Oxoglutarate + L-Phenylalanine <=> Phenylpyruvate + L-Glutamate | internal_Species | - | - | -
GLUR | D-Glutamate <=> L-Glutamate | internal_Species | - | - | -
GLUTRS | ATP + L-Glutamate + tRNA(Glu) => AMP + L-Glutamyl-tRNA(Glu) + Diphosphate | internal_Species | - | - | -
GLUTRR | L-Glutamyl-tRNA(Glu) + H+ + Nicotinamideadeninedinucleotidephosphate-reduced => tRNA(Glu) + L-Glutamate1-semialdehyde + Nicotinamideadeninedinucleotidephosphate | internal_Species | - | - | -
G1SAT | L-Glutamate1-semialdehyde <=> 5-Amino-4-oxopentanoate | internal_Species | - | - | -
PPBNGS | 2 5-Amino-4-oxopentanoate => H+ + 2 H2O + Porphobilinogen | internal_Species | - | - | -
HMBS | 4 Porphobilinogen + H2O => Hydroxymethylbilane + 4 Ammonium | internal_Species | - | - | -
UPP3S | Hydroxymethylbilane => H2O + UroporphyrinogenIII | internal_Species | - | - | -
UPP3MT | UroporphyrinogenIII + 2 S-Adenosyl-L-methionine => 2 S-Adenosyl-L-homocysteine + dihydrosirohydrochlorin + H+ | internal_Species | - | - | -
AHCYSNS | S-Adenosyl-L-homocysteine + H2O => S-Ribosyl-L-homocysteine + Adenine | internal_Species | - | - | -
PUNP1 | Adenosine + Phosphate <=> Adenine + alpha-D-Ribose1-phosphate | internal_Species | - | - | -
PUNP2 | Deoxyadenosine + Phosphate <=> 2-Deoxy-D-ribose1-phosphate + Adenine | internal_Species | - | - | -
DURIPP | Deoxyuridine + Phosphate <=> 2-Deoxy-D-ribose1-phosphate + Uracil | internal_Species | - | - | -
RHCCE | S-Ribosyl-L-homocysteine => 4,5-dihydroxy-2,3-pentanedione + L-Homocysteine | internal_Species | - | - | -
DHPTDCs2 | 4,5-dihydroxy-2,3-pentanedione => (2R,4S)-2-methyl-2,4-dihydroxydihydrofuran-3-one | internal_Species | - | - | -
MTHTHFSs | H2O + (2R,4S)-2-methyl-2,4-dihydroxydihydrofuran-3-one => (2R,4S)-2-methyl-2,3,3,4-tetrahydroxytetrahydrofuran | internal_Species | - | - | -
METS | 5-Methyltetrahydrofolate + L-Homocysteine => H+ + L-Methionine + 5,6,7,8-Tetrahydrofolate | internal_Species | - | - | -
METAT | ATP + H2O + L-Methionine => S-Adenosyl-L-methionine + Phosphate + Diphosphate | internal_Species | - | - | -
AMAOTr | 8-Amino-7-oxononanoate + S-Adenosyl-L-methionine <=> 7,8-Diaminononanoate + S-Adenosyl-4-methylthio-2-oxobutanoate | internal_Species | - | - | -
DBTS | ATP + CO2 + 7,8-Diaminononanoate => ADP + Dethiobiotin + 3 H+ + Phosphate | internal_Species | - | - | -
BTS5 | Dethiobiotin + [2Fe-2S]iron-sulfurcluster + S-Adenosyl-L-methionine => [2Fe-1S]desulfuratediron-sulfurcluster + Biotin + 5#-Deoxyadenosine + H+ + L-Methionine | internal_Species | - | - | -
I2FE2SR | IscSwithboundsulfur + IscUscaffoldprotein + [2Fe-1S]desulfuratediron-sulfurcluster => IscSsulfuracceptorprotein + IscUwithbound[2Fe-2S]cluster + 4 H+ | internal_Species | - | - | -
I2FE2ST | 4 H+ + IscUwithbound[2Fe-2S]cluster => [2Fe-2S]iron-sulfurcluster + IscUscaffoldprotein | internal_Species | - | - | -
5DOAN | 5#-Deoxyadenosine + H2O => Adenine + 5#-deoxyribose | internal_Species | - | - | -
CPPPGO2 | CoproporphyrinogenIII + 2 S-Adenosyl-L-methionine => ProtoporphyrinogenIX + 2 CO2 + 2 5#-Deoxyadenosine + 2 L-Methionine | internal_Species | - | - | -
PPPGO3 | 3 Fumarate + ProtoporphyrinogenIX => Protoporphyrin + 3 Succinate | internal_Species | - | - | -
FCLT | Protoporphyrin + Fe2+ => 2 H+ + Protoheme | internal_Species | - | - | -
SUCOAS | ATP + CoenzymeA + Succinate <=> ADP + Phosphate + Succinyl-CoA | internal_Species | - | - | -
HSST | L-Homoserine + Succinyl-CoA => O-Succinyl-L-homoserine + CoenzymeA | internal_Species | - | - | -
ACACT7r | Tetradecanoyl-CoA(n-C14:0CoA) + Acetyl-CoA <=> 3-Oxohexadecanoyl-CoA + CoenzymeA | internal_Species | - | - | -
HACD7 | 3-Oxohexadecanoyl-CoA + H+ + Nicotinamideadeninedinucleotide-reduced <=> (S)-3-Hydroxyhexadecanoyl-CoA + Nicotinamideadeninedinucleotide | internal_Species | - | - | -
ECOAH7 | (S)-3-Hydroxyhexadecanoyl-CoA <=> H2O + trans-Hexadec-2-enoyl-CoA | internal_Species | - | - | -
CTECOAI7 | Hexadecenoyl-CoA(n-C16:1CoA) <=> trans-Hexadec-2-enoyl-CoA | internal_Species | - | - | -
HISTD | L-Histidinol + H2O + 2 Nicotinamideadeninedinucleotide => 3 H+ + L-Histidine + 2 Nicotinamideadeninedinucleotide-reduced | internal_Species | - | - | -
IPDPS | 1-hydroxy-2-methyl-2-(E)-butenyl4-diphosphate + H+ + Nicotinamideadeninedinucleotide-reduced => H2O + Isopentenyldiphosphate + Nicotinamideadeninedinucleotide | internal_Species | - | - | -
DMATT | Dimethylallyldiphosphate + Isopentenyldiphosphate => Geranyldiphosphate + Diphosphate | internal_Species | - | - | -
GRTT | Geranyldiphosphate + Isopentenyldiphosphate => Farnesyldiphosphate + Diphosphate | internal_Species | - | - | -
OCTDPS | Farnesyldiphosphate + 5 Isopentenyldiphosphate => all-trans-Octaprenyldiphosphate + 5 Diphosphate | internal_Species | - | - | -
HBZOPT | all-trans-Octaprenyldiphosphate + 4-Hydroxybenzoate => 3-Octaprenyl-4-hydroxybenzoate + Diphosphate | internal_Species | - | - | -
OPHBDC | 3-Octaprenyl-4-hydroxybenzoate + H+ => 2-Octaprenylphenol + CO2 | internal_Species | - | - | -
OPHHX3 | 2-Octaprenylphenol + 2 ATP + 3 H2O + Nicotinamideadeninedinucleotide => 2-Octaprenyl-6-hydroxyphenol + 2 ADP + 3 H+ + Nicotinamideadeninedinucleotide-reduced + 2 Phosphate | internal_Species | - | - | -
MDH | L-Malate + Nicotinamideadeninedinucleotide <=> H+ + Nicotinamideadeninedinucleotide-reduced + Oxaloacetate | internal_Species | - | - | -
MOADSUx | MoaDProteinwithboundAMP + IscSwithboundsulfur + Nicotinamideadeninedinucleotide-reduced => MoaDProteinwiththiocarboxylate + AMP + IscSsulfuracceptorprotein + Nicotinamideadeninedinucleotide | internal_Species | - | - | -
MPTS | cyclicpyranopterinmonophosphate + Cu2+ + 2 MoaDProteinwiththiocarboxylate => 2 MoaDProteinwithcarboxylate + 5 H+ + molybdopterin | internal_Species | - | - | -
MPTSS | ATP + H+ + MoaDProteinwithcarboxylate => MoaDProteinwithboundAMP + Diphosphate | internal_Species | - | - | -
MPTAT | molybdopterin + ATP + H+ => adenylatedmolybdopterin + Diphosphate | internal_Species | - | - | -
BMOCOS | molybdenumcofactor + adenylatedmolybdopterin => bis-molybdenumcofactor + AMP + Cu2+ | internal_Species | - | - | -
BMOGDS1 | bis-molybdenumcofactor + GTP + H+ => bis-molybdopterinmono-guaninedinucleotide + Diphosphate | internal_Species | - | - | -
BMOGDS2 | bis-molybdopterinmono-guaninedinucleotide + GTP + H+ => bis-molybdopteringuaninedinucleotide + Diphosphate | internal_Species | - | - | -
MOCOS | 2 H+ + Molybdate + adenylatedmolybdopterin => AMP + Cu2+ + H2O + molybdenumcofactor | internal_Species | - | - | -
IMPD | H2O + IMP + Nicotinamideadeninedinucleotide => H+ + Nicotinamideadeninedinucleotide-reduced + Xanthosine5#-phosphate | internal_Species | - | - | -
MTHFR2 | 2 H+ + 5,10-Methylenetetrahydrofolate + Nicotinamideadeninedinucleotide-reduced => 5-Methyltetrahydrofolate + Nicotinamideadeninedinucleotide | internal_Species | - | - | -
IPMD | 3-Carboxy-2-hydroxy-4-methylpentanoate + Nicotinamideadeninedinucleotide => 3-Carboxy-4-methyl-2-oxopentanoate + H+ + Nicotinamideadeninedinucleotide-reduced | internal_Species | - | - | -